SGB_006 (petemeng/metagenomics-best-practices): coenzyme A biosynthesis I (prokaryotic)
Organism: an organism or community that the file does not name
5 reactions and 3 genes.

1. (R)-4'-Phosphopantothenate:L-cysteine ligase (rxn09177_c0), EC 6.3.2.5
   CTP + L-Cysteine + 4-phosphopantothenate -> PPi + 2 H+ + CMP + (R)-4'-Phosphopantothenoyl-L-cysteine  (cytosol)
   Genes: SGB_006__k141_7926_9
   KEGG R04231; MetaNetX MNXR103119

2. N-[(R)-4'-Phosphopantothenoyl]-L-cysteine carboxy-lyase (rxn02341_c0), EC 4.1.1.36
   H+ + (R)-4'-Phosphopantothenoyl-L-cysteine -> CO2 + Phosphopantetheine  (cytosol)
   Genes: SGB_006__k141_7926_9
   KEGG R03269; MetaNetX MNXR103098

3. ATP:pantetheine-4'-phosphate adenylyltransferase (rxn02175_c0), EC 2.7.7.3
   ATP + Phosphopantetheine <-> PPi + Dephospho-CoA  (cytosol)
   Genes: SGB_006__k141_37744_3
   KEGG R03035; MetaNetX MNXR95892

4. ATP:dephospho-CoA 3'-phosphotransferase (rxn00100_c0), EC 2.7.1.24
   ATP + Dephospho-CoA -> H+ + ADP + CoA  (cytosol)
   Genes: SGB_006__k141_54725_3
   KEGG R00130; MetaNetX MNXR97762

5. (R)-4'-Phosphopantothenate:L-cysteine ligase (rxn12512_c0), EC 6.3.2.5
   ATP + L-Cysteine + 4-phosphopantothenate -> PPi + 2 H+ + AMP + (R)-4'-Phosphopantothenoyl-L-cysteine  (cytosol)
   Genes: SGB_006__k141_7926_9
   KEGG R04230; MetaNetX MNXR103120